One subsystem of AGORA2 Escherichia coli KTE112, a genome-scale metabolic model of Escherichia coli KTE112, version 2.01: 15 reactions and 18 genes.

1. 3,4-Dihydroxy-2-butanone-4-phosphate synthase, EC 4.1.99.12
   D-ribulose 5-phosphate(2-) → 3,4-dihydroxy-2-butanone 4-phosphate + Formate + H+  (cytosol)
   Genes: 1169376.3.3560_6.peg

2. riboflavin synthase, EC 2.5.1.9
   4-(1-D-Ribitylamino)-5-aminouracil + 3,4-dihydroxy-2-butanone 4-phosphate → 6,7-Dimethyl-8-(1-D-ribityl)lumazine + 2 H2O + phosphate  (cytosol)
   Genes: 1169376.3.483_8.peg

3. riboflavin synthase, EC 2.5.1.9
   2 6,7-Dimethyl-8-(1-D-ribityl)lumazine → 4-(1-D-Ribitylamino)-5-aminouracil + Riboflavin  (cytosol)
   Genes: 1169376.3.1978_10.peg

4. Riboflavin Kinase, EC 2.7.1.26
   ATP + Riboflavin → ADP + FMN + H+  (cytosol)
   Genes: 1169376.3.60_19_17.peg

5. Acid Phosphatase (FMN), EC 3.1.3.2
   FMN + H2O → phosphate + Riboflavin  (cytosol)
   Genes: WP_001626309.1

6. FMN Adenylyltransferase, EC 2.7.7.2
   ATP + FMN + H+ → FAD + Diphosphate  (cytosol)
   Genes: 1169376.3.60_19_17.peg

7. FMN reductase, EC 1.5.1.29
   FMN + H+ + NADH → Reduced FMN + NAD+  (cytosol)
   Genes: WP_001028092.1 or WIC_RS19685

8. diaminohydroxyphosphoribosylaminopryrimidine deaminase (25drapp), EC 3.5.4.26
   2,5-Diamino-6-(ribosylamino)-4-(3H)-pyrimidinone 5-phosphate + H2O + H+ → 5-Amino-6-(5-phosphoribosylamino)uracil + Ammonium  (cytosol)
   Genes: 1169376.3.482_2_5.peg

9. 5-amino-6-(5-phosphoribosylamino)uracil reductase, EC 1.1.1.193
   5-Amino-6-(5-phosphoribosylamino)uracil + H+ + NADPH → 5-Amino-6-(5-phosphoribitylamino)uracil + NADP+  (cytosol)
   Genes: 1169376.3.482_2_5.peg

10. pyrimidine phosphatase, EC 3.1.3.-
   5-Amino-6-(5-phosphoribitylamino)uracil + H2O → 4-(1-D-Ribitylamino)-5-aminouracil + phosphate  (cytosol)

11. Ferroxidase, EC 1.16.3.1
   4 Fe2+ + 4 H+ + O2 → 4 Fe3+ + 2 H2O  (cytosol)
   Genes: WIC_RS20340

12. GTP cyclohydrolase II, EC 3.5.4.25
   GTP + 3 H2O → 2,5-Diamino-6-hydroxy-4-(5-phosphoribosylamino)-pyrimidine + Formate + 2 H+ + Diphosphate  (cytosol)
   Genes: 1169376.3.1498.peg

13. diaminohydroxyphosphoribosylaminopyrimidine deaminase, EC 3.5.4.26
   2,5-Diamino-6-hydroxy-4-(5-phosphoribosylamino)-pyrimidine + H2O + H+ → 5-Amino-6-(5-phosphoribosylamino)uracil + Ammonium  (cytosol)
   Genes: (WIC_RS22415 and WIC_RS22415) or (WP_071591593.1 or WIC_RS08955)

14. GTP diphosphokinase, EC 2.7.6.5
   ATP + GTP → AMP + Guanosine 3-diphosphate 5-triphosphate + H+  (cytosol)
   Genes: WIC_RS09560 or WIC_RS04950 or WP_000226815.1

15. 5-Nucleotidase (dTMP), EC 3.1.3.35, 3.1.3.5, 3.1.3.89
   H2O + NMN → phosphate + N-Ribosylnicotinamide  (cytosol)
   Genes: WIC_RS22085 or WIC_RS02880

Genes: WP_001626309.1, 1169376.3.482_2_5.peg, 1169376.3.3560_6.peg, WIC_RS22415, WP_071591593.1, WIC_RS08955, WIC_RS20340, 1169376.3.60_19_17.peg, WP_001028092.1, WIC_RS19685, 1169376.3.1498.peg, WIC_RS09560, WIC_RS04950, WP_000226815.1, WIC_RS22085, WIC_RS02880, 1169376.3.483_8.peg, 1169376.3.1978_10.peg

Subsystem: Vitamin B2 metabolism